D-Glutamine and D-glutamate metabolism in an organism or community that the file does not name
Subsystem of model_spneumoniaeR6 (BioSystemsUM/biomeneco), a genome-scale metabolic model of an organism or community that the file does not name. It holds 5 reactions and 7 genes.

1. 2-Oxoglutarate+NH3+NADPH+H+=>L-Glutamate+NADP++H2O (R00248_C3_in), EC 1.4.1.13, 1.4.1.3, 1.4.1.4
   2-Oxoglutarate + H+ + NH3 + NADPH → H2O + NADP+ + L-Glutamate  (inlasmic)
   Genes: gdhA
   KEGG R00248

2. L-Glutamate<=>D-Glutamate (R00260_C3_in), EC 5.1.1.3
   L-Glutamate ⇌ D-Glutamate  (inlasmic)
   Genes: murI
   KEGG R00260

3. ATP+UDP-N-acetylmuramoyl-L-alanine+D-Glutamate=>ADP+Orthophosphate+UDP-N-acetylmuramoyl-L-alanyl-D-glutamate (R02783_C3_in), EC 6.3.2.9
   ATP + D-Glutamate + UDP-N-acetylmuramoyl-L-alanine → UDP-N-acetylmuramoyl-L-alanyl-D-glutamate + Orthophosphate + ADP  (inlasmic)
   Genes: murD
   KEGG R02783

4. L-Glutamate+NH3=>L-Glutamine+H2O (R00256_C3_in), EC 1.4.1.13, 1.4.7.1, 3.5.1.2, 3.5.1.38, 6.3.5.4, 6.3.5.5
   NH3 + L-Glutamate → H2O + L-Glutamine  (inlasmic)
   Genes: spr0789 or carA or carB
   KEGG R00256

5. ATP+UDP-N-acetylmuramate+L-Alanine=>ADP+Orthophosphate+UDP-N-acetylmuramoyl-L-alanine (R03193_C3_in), EC 6.3.2.8
   UDP-N-acetylmuramate + ATP + L-Alanine → Orthophosphate + UDP-N-acetylmuramoyl-L-alanine + ADP  (inlasmic)
   Genes: murC
   KEGG R03193